# Metabolic pathways - Corynebacterium pelargi (part 2 of 6)
KEGG pathway cpeg01100
Organism: Corynebacterium pelargi (Prokaryotes > Bacteria > Actinomycetota > Corynebacterium)
Genes are placed on KEGG's reference pathway by orthology. The organism may not use every step.

## Histidine biosynthesis, PRPP => histidine (module M00026, complete in this genome)
7. 3-(Imidazol-4-yl)-2-oxopropyl phosphate <=> L-Histidinol phosphate. L-Histidinol phosphate + 2-Oxoglutarate <=> 3-(Imidazol-4-yl)-2-oxopropyl phosphate + L-Glutamate (R03243, EC 2.6.1.9). Catalysed by histidinol-phosphate aminotransferase: cobD (CPELA_03305), hisC (CPELA_03975), pat (CPELA_10620).
8. L-Histidinol phosphate <=> L-Histidinol. L-Histidinol phosphate + H2O <=> L-Histidinol + Orthophosphate (R03013, EC 3.1.3.15). Catalysed by histidinol-phosphatase: hisN (CPELA_08125).
9. L-Histidinol <=> L-Histidinal. L-Histidinol + NAD+ <=> L-Histidinal + NADH + H+ (R03012, EC 1.1.1.23). Catalysed by histidinol dehydrogenase: hisD (CPELA_03970).
10. L-Histidinal <=> L-Histidine. L-Histidinal + H2O + NAD+ <=> L-Histidine + NADH + H+ (R01163, EC 1.1.1.23). Catalysed by histidinol dehydrogenase: hisD.

## Lysine biosynthesis, succinyl-DAP pathway, aspartate => lysine (module M00016, complete in this genome)
1. L-Aspartate <=> 4-Phospho-L-aspartate. ATP + L-Aspartate <=> ADP + 4-Phospho-L-aspartate (R00480, EC 2.7.2.4). Catalysed by aspartate kinase: lysC (CPELA_10405).
2. 4-Phospho-L-aspartate <=> L-Aspartate 4-semialdehyde. L-Aspartate 4-semialdehyde + Orthophosphate + NADP+ <=> 4-Phospho-L-aspartate + NADPH + H+ (R02291, EC 1.2.1.11). Catalysed by aspartate-semialdehyde dehydrogenase: asd (CPELA_10400).
3. L-Aspartate 4-semialdehyde <=> (2S,4S)-4-Hydroxy-2,3,4,5-tetrahydrodipicolinate. L-Aspartate 4-semialdehyde + Pyruvate <=> (2S,4S)-4-Hydroxy-2,3,4,5-tetrahydrodipicolinate + H2O (R10147, EC 4.3.3.7). Catalysed by 4-hydroxy-tetrahydrodipicolinate synthase: dapA1 (CPELA_04555), dapA2 (CPELA_09245).
4. (2S,4S)-4-Hydroxy-2,3,4,5-tetrahydrodipicolinate <=> 2,3,4,5-Tetrahydrodipicolinate. 2,3,4,5-Tetrahydrodipicolinate + NAD+ + H2O <=> (2S,4S)-4-Hydroxy-2,3,4,5-tetrahydrodipicolinate + NADH + H+ (R04198, EC 1.17.1.8). Catalysed by 4-hydroxy-tetrahydrodipicolinate reductase: dapB (CPELA_04545). Alternatively: 2,3,4,5-Tetrahydrodipicolinate + NADP+ + H2O <=> (2S,4S)-4-Hydroxy-2,3,4,5-tetrahydrodipicolinate + NADPH + H+ (R04199, EC 1.17.1.8). Catalysed by 4-hydroxy-tetrahydrodipicolinate reductase: dapB.
5. 2,3,4,5-Tetrahydrodipicolinate <=> N-Succinyl-2-L-amino-6-oxoheptanedioate. Succinyl-CoA + 2,3,4,5-Tetrahydrodipicolinate + H2O <=> CoA + N-Succinyl-2-L-amino-6-oxoheptanedioate (R04365, EC 2.3.1.117). Catalysed by 2,3,4,5-tetrahydropyridine-2,6-dicarboxylate N-succinyltransferase: dapD1 (CPELA_06995), dapD2 (CPELA_07005).
6. N-Succinyl-2-L-amino-6-oxoheptanedioate <=> N-Succinyl-LL-2,6-diaminoheptanedioate. N-Succinyl-LL-2,6-diaminoheptanedioate + 2-Oxoglutarate <=> N-Succinyl-2-L-amino-6-oxoheptanedioate + L-Glutamate (R04475, EC 2.6.1.17). Catalysed by acetylornithine/N-succinyldiaminopimelate aminotransferase: argD (CPELA_06030); N-succinyldiaminopimelate aminotransferase: dapC (CPELA_07915).
7. N-Succinyl-LL-2,6-diaminoheptanedioate <=> LL-2,6-Diaminoheptanedioate. N-Succinyl-LL-2,6-diaminoheptanedioate + H2O <=> Succinate + LL-2,6-Diaminoheptanedioate (R02734, EC 3.5.1.18). Catalysed by succinyl-diaminopimelate desuccinylase: dapE3 (CPELA_06990).
8. LL-2,6-Diaminoheptanedioate <=> meso-2,6-Diaminoheptanedioate (R02735, EC 5.1.1.7). Catalysed by diaminopimelate epimerase: dapF (CPELA_04645).
9. meso-2,6-Diaminoheptanedioate <=> L-Lysine. meso-2,6-Diaminoheptanedioate <=> L-Lysine + CO2 (R00451, EC 4.1.1.20). Catalysed by diaminopimelate decarboxylase: lysA1 (CPELA_03230), lysA2 (CPELA_06720).

## Cobalamin biosynthesis, cobyrinate a,c-diamide => cobalamin (module M00122, complete in this genome)
1. Cob(II)yrinate a,c diamide <=> Adenosyl cobyrinate a,c diamide. 2 ATP + 2 Cob(II)yrinate a,c diamide + [Reduced NADPH---hemoprotein reductase] <=> 2 Triphosphate + 2 Adenosyl cobyrinate a,c diamide + [Oxidized NADPH---hemoprotein reductase] (R12184, EC 2.5.1.17). Catalysed by cob(I)alamin adenosyltransferase: CPELA_02285; cob(I)alamin adenosyltransferase: cobO (CPELA_04330).
2. Adenosyl cobyrinate a,c diamide <=> Adenosyl cobyrinate hexaamide. Adenosyl cobyrinate a,c diamide + 4 L-Glutamine + 4 ATP + 4 H2O <=> Adenosyl cobyrinate hexaamide + 4 L-Glutamate + 4 Orthophosphate + 4 ADP (R05225, EC 6.3.5.10). Catalysed by adenosylcobyric acid synthase: cobQ (CPELA_04295).
3. Adenosyl cobyrinate hexaamide <=> Adenosyl cobinamide. ATP + Adenosyl cobyrinate hexaamide + (R)-1-Aminopropan-2-ol <=> ADP + Orthophosphate + Adenosyl cobinamide (R07302, EC 6.3.1.10). Catalysed by adenosylcobinamide-phosphate synthase: CPELA_03280.
4. Adenosyl cobinamide <=> Adenosyl cobinamide phosphate. Adenosyl cobinamide + ATP <=> Adenosyl cobinamide phosphate + ADP (R05221, EC 2.7.1.156). Catalysed by adenosylcobinamide kinase / adenosylcobinamide-phosphate guanylyltransferase: cobU2 (CPELA_03620). Alternatively: Adenosyl cobinamide + GTP <=> Adenosyl cobinamide phosphate + GDP (R06558, EC 2.7.1.156). Catalysed by adenosylcobinamide kinase / adenosylcobinamide-phosphate guanylyltransferase: cobU2.
* Alternative to steps 3-4: Adenosyl cobyrinate hexaamide <=> Adenosyl cobinamide phosphate. Adenosyl cobyrinate hexaamide + D-1-Aminopropan-2-ol O-phosphate + ATP <=> Adenosyl cobinamide phosphate + ADP + Orthophosphate (R06529, EC 6.3.1.10). Catalysed by adenosylcobinamide-phosphate synthase: CPELA_03280.
5. Adenosyl cobinamide phosphate <=> Adenosine-GDP-cobinamide. Adenosyl cobinamide phosphate + GTP <=> Adenosine-GDP-cobinamide + Diphosphate (R05222, EC 2.7.7.62). Catalysed by adenosylcobinamide kinase / adenosylcobinamide-phosphate guanylyltransferase: cobU2.
6. New starting compound: Dimethylbenzimidazole <=> N1-(5-Phospho-alpha-D-ribosyl)-5,6-dimethylbenzimidazole. Nicotinate D-ribonucleotide + Dimethylbenzimidazole <=> Nicotinate + N1-(5-Phospho-alpha-D-ribosyl)-5,6-dimethylbenzimidazole + H+ (R04148, EC 2.4.2.21). Catalysed by nicotinate-nucleotide--dimethylbenzimidazole phosphoribosyltransferase: cobU1 (CPELA_03615).
7. N1-(5-Phospho-alpha-D-ribosyl)-5,6-dimethylbenzimidazole <=> alpha-Ribazole. N1-(5-Phospho-alpha-D-ribosyl)-5,6-dimethylbenzimidazole + H2O <=> alpha-Ribazole + Orthophosphate (R04594, EC 3.1.3.73). Catalysed by ribonuclease H / adenosylcobalamin/alpha-ribazole phosphatase: pspA1 (CPELA_03320).
8. Adenosine-GDP-cobinamide + alpha-Ribazole <=> Cobamide coenzyme. Cobamide coenzyme + GMP <=> Adenosine-GDP-cobinamide + alpha-Ribazole (R05223, EC 2.7.8.26). Catalysed by adenosylcobinamide-GDP ribazoletransferase: cobS (CPELA_03610).

## Gluconeogenesis, oxaloacetate => fructose-6P (module M00003, complete in this genome)
1. Oxaloacetate <=> Phosphoenolpyruvate. GTP + Oxaloacetate <=> GDP + Phosphoenolpyruvate + CO2 (R00431, EC 4.1.1.32). Catalysed by phosphoenolpyruvate carboxykinase (GTP): pckG (CPELA_01030). Alternatively: ITP + Oxaloacetate <=> IDP + Phosphoenolpyruvate + CO2 (R00726, EC 4.1.1.32). Catalysed by phosphoenolpyruvate carboxykinase (GTP): pckG.
2. Phosphoenolpyruvate <=> 2-Phospho-D-glycerate. Reaction R00658 (eno), as in step 9 of module M00001.
3. 2-Phospho-D-glycerate <=> 3-Phospho-D-glycerate. Reaction R01518 (gpmA), as in step 8 of module M00001.
4. 3-Phospho-D-glycerate <=> 3-Phospho-D-glyceroyl phosphate. Reaction R01512 (pgk), as in step 7 of module M00001.
5. 3-Phospho-D-glyceroyl phosphate <=> D-Glyceraldehyde 3-phosphate. Reaction R01061 (gap1, gap2), as in step 6 of module M00001.
6. D-Glyceraldehyde 3-phosphate <=> Glycerone phosphate. Reaction R01015 (tpiA), as in step 5 of module M00001.
7. Glycerone phosphate + D-Glyceraldehyde 3-phosphate <=> D-Fructose 1,6-bisphosphate. Reaction R01068 (fba), as in step 4 of module M00001.
8. D-Fructose 1,6-bisphosphate <=> D-Fructose 6-phosphate. D-Fructose 1,6-bisphosphate + H2O <=> D-Fructose 6-phosphate + Orthophosphate (R00762, EC 3.1.3.11). Catalysed by fructose-1,6-bisphosphatase II: glpX (CPELA_07165).

## Methionine biosynthesis, aspartate => homoserine => methionine (module M00017, complete in this genome)
1. L-Aspartate <=> 4-Phospho-L-aspartate. Reaction R00480 (lysC), as in step 1 of module M00016.
2. 4-Phospho-L-aspartate <=> L-Aspartate 4-semialdehyde. Reaction R02291 (asd), as in step 2 of module M00016.
3. L-Aspartate 4-semialdehyde <=> L-Homoserine. L-Homoserine + NAD+ <=> L-Aspartate 4-semialdehyde + NADH + H+ (R01773, EC 1.1.1.3). Catalysed by homoserine dehydrogenase: hom (CPELA_06715). Alternatively: L-Homoserine + NADP+ <=> L-Aspartate 4-semialdehyde + NADPH + H+ (R01775, EC 1.1.1.3). Catalysed by homoserine dehydrogenase: hom.
4. L-Homoserine <=> O-Succinyl-L-homoserine. Succinyl-CoA + L-Homoserine <=> CoA + O-Succinyl-L-homoserine (R01777, EC 2.3.1.46). Catalysed by homoserine O-acetyltransferase/O-succinyltransferase: metX (CPELA_08725).
5. O-Succinyl-L-homoserine <=> L-Cystathionine. O-Succinyl-L-homoserine + L-Cysteine <=> L-Cystathionine + Succinate (R03260, EC 2.5.1.48). Catalysed by cystathionine gamma-synthase: metB (CPELA_02665).
6. From the product of step 3: L-Homoserine <=> O-Phospho-L-homoserine. ATP + L-Homoserine <=> ADP + O-Phospho-L-homoserine (R01771, EC 2.7.1.39). Catalysed by homoserine kinase: thrB (CPELA_06710).
7. O-Phospho-L-homoserine <=> L-Cystathionine. Reaction R13363. No gene is listed for this step.
8. L-Cystathionine <=> L-Homocysteine. L-Cystathionine + H2O <=> L-Homocysteine + Ammonia + Pyruvate (R01286, EC 4.4.1.13). Catalysed by cysteine-S-conjugate beta-lyase: patB (CPELA_03000).
9. L-Homocysteine <=> L-Methionine. 5-Methyltetrahydrofolate + L-Homocysteine <=> Tetrahydrofolate + L-Methionine (R00946, EC 2.1.1.13). Catalysed by 5-methyltetrahydrofolate--homocysteine methyltransferase: metH (CPELA_05520).

## C5 isoprenoid biosynthesis, non-mevalonate pathway (module M00096, complete in this genome)
1. D-Glyceraldehyde 3-phosphate + Pyruvate <=> 1-Deoxy-D-xylulose 5-phosphate. Pyruvate + D-Glyceraldehyde 3-phosphate <=> 1-Deoxy-D-xylulose 5-phosphate + CO2 (R05636, EC 2.2.1.7). Catalysed by 1-deoxy-D-xylulose-5-phosphate synthase: dxs (CPELA_04825).
2. 1-Deoxy-D-xylulose 5-phosphate <=> 2-C-Methyl-D-erythritol 4-phosphate. 2-C-Methyl-D-erythritol 4-phosphate + NADP+ <=> 1-Deoxy-D-xylulose 5-phosphate + NADPH + H+ (R05688, EC 1.1.1.267). Catalysed by 1-deoxy-D-xylulose-5-phosphate reductoisomerase: dxr (CPELA_04270).
3. 2-C-Methyl-D-erythritol 4-phosphate <=> 4-(Cytidine 5'-diphospho)-2-C-methyl-D-erythritol. 2-C-Methyl-D-erythritol 4-phosphate + CTP <=> 4-(Cytidine 5'-diphospho)-2-C-methyl-D-erythritol + Diphosphate (R05633, EC 2.7.7.60). Catalysed by 2-C-methyl-D-erythritol 4-phosphate cytidylyltransferase: ispD (CPELA_01805).
4. 4-(Cytidine 5'-diphospho)-2-C-methyl-D-erythritol <=> 2-Phospho-4-(cytidine 5'-diphospho)-2-C-methyl-D-erythritol. 4-(Cytidine 5'-diphospho)-2-C-methyl-D-erythritol + ATP <=> 2-Phospho-4-(cytidine 5'-diphospho)-2-C-methyl-D-erythritol + ADP (R05634, EC 2.7.1.148). Catalysed by 4-diphosphocytidyl-2-C-methyl-D-erythritol kinase: ispE (CPELA_07485).
5. 2-Phospho-4-(cytidine 5'-diphospho)-2-C-methyl-D-erythritol <=> 2-C-Methyl-D-erythritol 2,4-cyclodiphosphate. 2-Phospho-4-(cytidine 5'-diphospho)-2-C-methyl-D-erythritol <=> 2-C-Methyl-D-erythritol 2,4-cyclodiphosphate + CMP (R05637, EC 4.6.1.12). Catalysed by 2-C-methyl-D-erythritol 2,4-cyclodiphosphate synthase: ispF (CPELA_01810).
6. 2-C-Methyl-D-erythritol 2,4-cyclodiphosphate <=> 1-Hydroxy-2-methyl-2-butenyl 4-diphosphate. 2-C-Methyl-D-erythritol 2,4-cyclodiphosphate + 2 Reduced ferredoxin <=> 1-Hydroxy-2-methyl-2-butenyl 4-diphosphate + H2O + 2 Oxidized ferredoxin (R08689, EC 1.17.7.1). Catalysed by (E)-4-hydroxy-3-methylbut-2-enyl-diphosphate synthase: ispG (CPELA_04280). Alternatively: 1-Hydroxy-2-methyl-2-butenyl 4-diphosphate + H2O + Oxidized flavodoxin <=> 2-C-Methyl-D-erythritol 2,4-cyclodiphosphate + Reduced flavodoxin (R10859, EC 1.17.7.3). Catalysed by (E)-4-hydroxy-3-methylbut-2-enyl-diphosphate synthase: ispG.
7. 1-Hydroxy-2-methyl-2-butenyl 4-diphosphate <=> Isopentenyl diphosphate. 1-Hydroxy-2-methyl-2-butenyl 4-diphosphate + 2 Reduced ferredoxin + 2 H+ <=> Isopentenyl diphosphate + 2 Oxidized ferredoxin + H2O (R05884, EC 1.17.7.4). Catalysed by 4-hydroxy-3-methylbut-2-en-1-yl diphosphate reductase: ispH (CPELA_07145).
8. Isopentenyl diphosphate <=> Dimethylallyl diphosphate (R01123, EC 5.3.3.2). Catalysed by isopentenyl-diphosphate Delta-isomerase: idi (CPELA_03025).

## Heme biosynthesis, bacteria, glutamyl-tRNA => coproporphyrin III => heme (module M00926, complete in this genome)
1. L-Glutamyl-tRNA(Glu) <=> (S)-4-Amino-5-oxopentanoate. L-Glutamyl-tRNA(Glu) + NADPH + H+ <=> (S)-4-Amino-5-oxopentanoate + tRNA(Glu) + NADP+ (R04109, EC 1.2.1.70). Catalysed by glutamyl-tRNA reductase: hemA (CPELA_09905).
2. (S)-4-Amino-5-oxopentanoate <=> 5-Aminolevulinate. 5-Aminolevulinate <=> (S)-4-Amino-5-oxopentanoate (R02272, EC 5.4.3.8). Catalysed by glutamate-1-semialdehyde 2,1-aminomutase: hemL (CPELA_09860).
3. 5-Aminolevulinate <=> Porphobilinogen. 2 5-Aminolevulinate <=> Porphobilinogen + 2 H2O (R00036, EC 4.2.1.24). Catalysed by porphobilinogen synthase: hemB (CPELA_09890).
4. Porphobilinogen <=> Hydroxymethylbilane. 4 Porphobilinogen + H2O <=> Hydroxymethylbilane + 4 Ammonia (R00084, EC 2.5.1.61). Catalysed by hydroxymethylbilane synthase: hemC (CPELA_09900).
5. Hydroxymethylbilane <=> Uroporphyrinogen III. Hydroxymethylbilane <=> Uroporphyrinogen III + H2O (R03165, EC 4.2.1.75). Catalysed by uroporphyrinogen III methyltransferase / synthase: cysG (CPELA_09895).
6. Uroporphyrinogen III <=> Coproporphyrinogen III. Uroporphyrinogen III <=> Coproporphyrinogen III + 4 CO2 (R03197, EC 4.1.1.37). Catalysed by uroporphyrinogen decarboxylase: hemE (CPELA_09870).
7. Coproporphyrinogen III <=> Coproporphyrin III. Coproporphyrinogen III + 3 Oxygen <=> Coproporphyrin III + 3 Hydrogen peroxide (R04178, EC 1.3.3.15). Catalysed by protoporphyrinogen/coproporphyrinogen III oxidase: hemY (CPELA_09865).
8. Coproporphyrin III <=> Fe-coproporphyrin III. Fe-coproporphyrin III + 2 H+ <=> Coproporphyrin III + Fe2+ (R11329, EC 4.99.1.9). Catalysed by protoporphyrin/coproporphyrin ferrochelatase: hemH (CPELA_05425).
9. Fe-coproporphyrin III <=> Heme. Fe-coproporphyrin III + 2 Hydrogen peroxide <=> Heme + 2 CO2 + 4 H2O (R11522, EC 1.3.98.5). Catalysed by hydrogen peroxide-dependent heme synthase: CPELA_04840.

## Deoxyribonucleotide biosynthesis, ADP/GDP/CDP/UDP => dATP/dGTP/dCTP/dUTP (module M00053, complete in this genome)
1. ADP <=> dADP. dADP + Thioredoxin disulfide + H2O <=> Thioredoxin + ADP (R02017, EC 1.17.4.1). Catalysed by ribonucleoside-diphosphate reductase alpha chain: nrdE2 (CPELA_02440); ribonucleoside-diphosphate reductase beta chain: nrdF2 (CPELA_02450).
2. dADP <=> dATP. ATP + dADP <=> ADP + dATP (R01137, EC 2.7.4.6). Catalysed by nucleoside-diphosphate kinase: ndk (CPELA_02790).
3. New starting compound: GDP <=> dGDP. dGDP + Thioredoxin disulfide + H2O <=> GDP + Thioredoxin (R02019, EC 1.17.4.1). Catalysed by ribonucleoside-diphosphate reductase alpha chain: nrdE2; ribonucleoside-diphosphate reductase beta chain: nrdF2.
4. dGDP <=> dGTP. ATP + dGDP <=> ADP + dGTP (R01857, EC 2.7.4.6). Catalysed by nucleoside-diphosphate kinase: ndk.
5. New starting compound: CDP <=> dCDP. dCDP + Thioredoxin disulfide + H2O <=> Thioredoxin + CDP (R02024, EC 1.17.4.1). Catalysed by ribonucleoside-diphosphate reductase alpha chain: nrdE2; ribonucleoside-diphosphate reductase beta chain: nrdF2.
6. dCDP <=> dCTP. ATP + dCDP <=> ADP + dCTP (R02326, EC 2.7.4.6). Catalysed by nucleoside-diphosphate kinase: ndk.
7. New starting compound: UDP <=> dUDP. dUDP + Thioredoxin disulfide + H2O <=> Thioredoxin + UDP (R02018, EC 1.17.4.1). Catalysed by ribonucleoside-diphosphate reductase alpha chain: nrdE2; ribonucleoside-diphosphate reductase beta chain: nrdF2.
8. dUDP <=> dUTP. ATP + dUDP <=> ADP + dUTP (R02331, EC 2.7.4.6). Catalysed by nucleoside-diphosphate kinase: ndk.

## Shikimate pathway, phosphoenolpyruvate + erythrose-4P => chorismate (module M00022, complete in this genome)
1. Phosphoenolpyruvate + D-Erythrose 4-phosphate <=> 2-Dehydro-3-deoxy-D-arabino-heptonate 7-phosphate. Phosphoenolpyruvate + D-Erythrose 4-phosphate + H2O <=> 2-Dehydro-3-deoxy-D-arabino-heptonate 7-phosphate + Orthophosphate (R01826, EC 2.5.1.54). Catalysed by 3-deoxy-7-phosphoheptulonate synthase: aroG (CPELA_03715).
2. 2-Dehydro-3-deoxy-D-arabino-heptonate 7-phosphate <=> 3-Dehydroquinate. 2-Dehydro-3-deoxy-D-arabino-heptonate 7-phosphate <=> 3-Dehydroquinate + Orthophosphate (R03083, EC 4.2.3.4). Catalysed by 3-dehydroquinate synthase: aroB (CPELA_05095).
3. 3-Dehydroquinate <=> 3-Dehydroshikimate. 3-Dehydroquinate <=> 3-Dehydroshikimate + H2O (R03084, EC 4.2.1.10). Catalysed by 3-dehydroquinate dehydratase II: aroQ (CPELA_05100).
4. 3-Dehydroshikimate <=> Shikimate. Shikimate + NADP+ <=> 3-Dehydroshikimate + NADPH + H+ (R02413, EC 1.1.1.25). Catalysed by shikimate dehydrogenase: CPELA_06875.
5. Shikimate <=> Shikimate 3-phosphate. ATP + Shikimate <=> ADP + Shikimate 3-phosphate (R02412, EC 2.7.1.71). Catalysed by shikimate kinase: aroK (CPELA_05090).
6. Shikimate 3-phosphate <=> 5-O-(1-Carboxyvinyl)-3-phosphoshikimate. Phosphoenolpyruvate + Shikimate 3-phosphate <=> Orthophosphate + 5-O-(1-Carboxyvinyl)-3-phosphoshikimate (R03460, EC 2.5.1.19). Catalysed by 3-phosphoshikimate 1-carboxyvinyltransferase: aroA (CPELA_08305).
7. 5-O-(1-Carboxyvinyl)-3-phosphoshikimate <=> Chorismate. 5-O-(1-Carboxyvinyl)-3-phosphoshikimate <=> Chorismate + Orthophosphate (R01714, EC 4.2.3.5). Catalysed by chorismate synthase: aroC (CPELA_05085).

## Pyrimidine deoxyribonucleotide biosynthesis, UDP => dTTP (module M00938, complete in this genome)
1. UDP <=> dUDP. Reaction R02018 (nrdE2, nrdF2), as in step 7 of module M00053.
2. dUDP <=> dUTP. Reaction R02331 (ndk), as in step 8 of module M00053.
3. dUTP <=> dUMP. dUTP + H2O <=> dUMP + Diphosphate (R02100, EC 3.6.1.23). Catalysed by dUTP diphosphatase: dut (CPELA_04810).
4. dUMP <=> dTMP. dUMP + 5,10-Methylenetetrahydrofolate <=> Dihydrofolate + dTMP (R02101, EC 2.1.1.45). Catalysed by thymidylate synthase: thyA (CPELA_07750). Alternatively: 5,10-Methylenetetrahydrofolate + dUMP + NADPH + H+ <=> Tetrahydrofolate + dTMP + NADP+ (R06613, EC 2.1.1.148). Catalysed by thymidylate synthase (FAD): thyX (CPELA_04550).
5. dTMP <=> dTDP. ATP + dTMP <=> ADP + dTDP (R02094, EC 2.7.4.9). Catalysed by dTMP kinase: tmk (CPELA_08370).
6. dTDP <=> dTTP. ATP + dTDP <=> ADP + dTTP (R02093, EC 2.7.4.6). Catalysed by nucleoside-diphosphate kinase: ndk.

## UDP-MurNAc biosynthesis, Fru-6P => UDP-MurNAc (module M00995, complete in this genome)
1. D-Fructose 6-phosphate <=> D-Glucosamine 6-phosphate. L-Glutamine + D-Fructose 6-phosphate <=> L-Glutamate + D-Glucosamine 6-phosphate (R00768, EC 2.6.1.16). Catalysed by glutamine---fructose-6-phosphate transaminase (isomerizing): glmS (CPELA_03175).
2. D-Glucosamine 6-phosphate <=> alpha-D-Glucosamine 1-phosphate. alpha-D-Glucosamine 1-phosphate <=> D-Glucosamine 6-phosphate (R02060, EC 5.4.2.10). Catalysed by phosphoglucosamine mutase: glmM (CPELA_08975).
3. alpha-D-Glucosamine 1-phosphate <=> N-Acetyl-alpha-D-glucosamine 1-phosphate. Acetyl-CoA + alpha-D-Glucosamine 1-phosphate <=> CoA + N-Acetyl-alpha-D-glucosamine 1-phosphate (R05332, EC 2.3.1.157). Catalysed by bifunctional UDP-N-acetylglucosamine pyrophosphorylase / glucosamine-1-phosphate N-acetyltransferase: glmU (CPELA_07350).
4. N-Acetyl-alpha-D-glucosamine 1-phosphate <=> UDP-N-acetyl-alpha-D-glucosamine. UTP + N-Acetyl-alpha-D-glucosamine 1-phosphate <=> Diphosphate + UDP-N-acetyl-alpha-D-glucosamine (R00416, EC 2.7.7.23). Catalysed by bifunctional UDP-N-acetylglucosamine pyrophosphorylase / glucosamine-1-phosphate N-acetyltransferase: glmU.
5. UDP-N-acetyl-alpha-D-glucosamine <=> UDP-N-acetyl-3-(1-carboxyvinyl)-D-glucosamine. Phosphoenolpyruvate + UDP-N-acetyl-alpha-D-glucosamine <=> UDP-N-acetyl-3-(1-carboxyvinyl)-D-glucosamine + Orthophosphate (R00660, EC 2.5.1.7). Catalysed by UDP-N-acetylglucosamine 1-carboxyvinyltransferase: murA (CPELA_02290).
6. UDP-N-acetyl-3-(1-carboxyvinyl)-D-glucosamine <=> UDP-N-acetylmuramate. UDP-N-acetylmuramate + NAD+ <=> UDP-N-acetyl-3-(1-carboxyvinyl)-D-glucosamine + NADH + H+ (R03191, EC 1.3.1.98). Catalysed by UDP-N-acetylmuramate dehydrogenase: murB (CPELA_09995). Alternatively: UDP-N-acetylmuramate + NADP+ <=> UDP-N-acetyl-3-(1-carboxyvinyl)-D-glucosamine + NADPH + H+ (R03192, EC 1.3.1.98). Catalysed by UDP-N-acetylmuramate dehydrogenase: murB.

## Tryptophan biosynthesis, chorismate => tryptophan (module M00023, complete in this genome)
1. Chorismate <=> Anthranilate. Chorismate + Ammonia <=> Anthranilate + Pyruvate + H2O (R00985, EC 4.1.3.27). Catalysed by anthranilate synthase component I: trpE (CPELA_10980); anthranilate synthase component II: trpG (CPELA_10985). Alternatively: Chorismate + L-Glutamine <=> Anthranilate + Pyruvate + L-Glutamate (R00986, EC 4.1.3.27). Catalysed by anthranilate synthase component I: trpE; anthranilate synthase component II: trpG.
2. Anthranilate <=> N-(5-Phospho-D-ribosyl)anthranilate. N-(5-Phospho-D-ribosyl)anthranilate + Diphosphate <=> Anthranilate + 5-Phospho-alpha-D-ribose 1-diphosphate (R01073, EC 2.4.2.18). Catalysed by anthranilate phosphoribosyltransferase: trpGD (CPELA_10990).
3. N-(5-Phospho-D-ribosyl)anthranilate <=> 1-(2-Carboxyphenylamino)-1-deoxy-D-ribulose 5-phosphate (R03509, EC 5.3.1.24). Catalysed by indole-3-glycerol phosphate synthase / phosphoribosylanthranilate isomerase: trpC2 (CPELA_10995); phosphoribosyl isomerase A: hisA.
4. 1-(2-Carboxyphenylamino)-1-deoxy-D-ribulose 5-phosphate <=> Indoleglycerol phosphate. 1-(2-Carboxyphenylamino)-1-deoxy-D-ribulose 5-phosphate <=> Indoleglycerol phosphate + CO2 + H2O (R03508, EC 4.1.1.48). Catalysed by indole-3-glycerol phosphate synthase: trpC1 (CPELA_04025); indole-3-glycerol phosphate synthase / phosphoribosylanthranilate isomerase: trpC2.
5. Indoleglycerol phosphate <=> L-Tryptophan. L-Serine + Indoleglycerol phosphate <=> L-Tryptophan + D-Glyceraldehyde 3-phosphate + H2O (R02722, EC 4.2.1.20). Catalysed by tryptophan synthase alpha chain: trpA (CPELA_11005); tryptophan synthase beta chain: trpB (CPELA_11000).

## Mycolic acid biosynthesis, meromycolic acid + alpha-carboxyacyl-CoA + trehalose => TMM => TDM/mAGP/GMM (module M00887, complete in this genome)
1. Very-long-chain acyl-CoA <=> Very-long-chain alpha-carboxyacyl-CoA. ATP + Very-long-chain acyl-CoA + HCO3- <=> ADP + Orthophosphate + Very-long-chain alpha-carboxyacyl-CoA (R13256, EC 6.4.1.-). Catalysed by acetyl-CoA/propionyl-CoA/long-chain acyl-CoA carboxylase, biotin carboxylase, biotin carboxyl carrier protein: accC2 (CPELA_08545); long-chain acyl-CoA carboxylase carboxyl transferase subunit: accD1 (CPELA_00985); propionyl-CoA/long-chain acyl-CoA carboxylase carboxyl transferase subunit: accD3 (CPELA_08480), accD4 (CPELA_08495); acyl-CoA carboxylase epsilon subunit: CPELA_08500.
2. New starting compound: Meromycolic acid <=> Meromycoloyl-[acp Pks13]. ATP + Meromycolic acid + Acyl-carrier protein <=> AMP + Diphosphate + Meromycoloyl-[acp Pks13] (R13274, EC 6.2.1.-). Catalysed by fatty acyl-AMP ligase FadD32: CPELA_00945.
3. Meromycoloyl-[acp Pks13] + Very-long-chain alpha-carboxyacyl-CoA + alpha,alpha-Trehalose <=> Trehalose mycolic-beta-ketoester. Meromycoloyl-[acp] + Very-long-chain alpha-carboxyacyl-CoA + alpha,alpha-Trehalose <=> Trehalose mycolic-beta-ketoester + CoA + CO2 + Acyl-carrier protein (R13275). Catalysed by polyketide synthase 13: ppsA (CPELA_00980).
4. Trehalose mycolic-beta-ketoester <=> Trehalose monomycolate. Trehalose monomycolate + NADP+ <=> Trehalose mycolic-beta-ketoester + NADPH + H+ (R13276). Catalysed by mycolic acid reductase: fabG3 (CPELA_02600).
5. Trehalose monomycolate <=> Trehalose dimycolate. 2 Trehalose monomycolate <=> alpha,alpha-Trehalose + Trehalose dimycolate (R13277, EC 2.3.1.122). Catalysed by diacylglycerol O-acyltransferase / trehalose O-mycolyltransferase / mycolyltransferase Ag85: fbpC1 (CPELA_00925).
6. From the product of step 4: Trehalose monomycolate <=> mAGP. Trehalose monomycolate + AGP <=> alpha,alpha-Trehalose + mAGP (R13278, EC 2.3.1.-). Catalysed by diacylglycerol O-acyltransferase / trehalose O-mycolyltransferase / mycolyltransferase Ag85: fbpC1.
7. From the product of step 4: Trehalose monomycolate + D-Glucose <=> Glucose monomycolate. Trehalose monomycolate + D-Glucose <=> alpha,alpha-Trehalose + Glucose monomycolate (R13280, EC 2.3.1.-). Catalysed by diacylglycerol O-acyltransferase / trehalose O-mycolyltransferase / mycolyltransferase Ag85: fbpC1.

## Ornithine biosynthesis, glutamate => ornithine (module M00028, complete in this genome)
1. L-Glutamate <=> N-Acetyl-L-glutamate. Acetyl-CoA + L-Glutamate <=> CoA + N-Acetyl-L-glutamate (R00259, EC 2.3.1.1). Catalysed by glutamate N-acetyltransferase / amino-acid N-acetyltransferase: argJ (CPELA_06040); N-acetylglutamate synthase: CPELA_01520.
2. N-Acetyl-L-glutamate <=> N-Acetyl-L-glutamate 5-phosphate. ATP + N-Acetyl-L-glutamate <=> ADP + N-Acetyl-L-glutamate 5-phosphate (R02649, EC 2.7.2.8). Catalysed by acetylglutamate kinase: argB (CPELA_06035).
3. N-Acetyl-L-glutamate 5-phosphate <=> N-Acetyl-L-glutamate 5-semialdehyde. N-Acetyl-L-glutamate 5-semialdehyde + Orthophosphate + NADP+ <=> N-Acetyl-L-glutamate 5-phosphate + NADPH + H+ (R03443, EC 1.2.1.38). Catalysed by N-acetyl-gamma-glutamyl-phosphate reductase: argC (CPELA_06045).
4. N-Acetyl-L-glutamate 5-semialdehyde <=> N-Acetylornithine. N-Acetylornithine + 2-Oxoglutarate <=> N-Acetyl-L-glutamate 5-semialdehyde + L-Glutamate (R02283, EC 2.6.1.11). Catalysed by acetylornithine/N-succinyldiaminopimelate aminotransferase: argD.
5. N-Acetylornithine <=> L-Ornithine. N-Acetylornithine + L-Glutamate <=> L-Ornithine + N-Acetyl-L-glutamate (R02282, EC 2.3.1.35). Catalysed by glutamate N-acetyltransferase / amino-acid N-acetyltransferase: argJ.

## Guanine ribonucleotide biosynthesis, IMP => GDP,GTP (module M00050, complete in this genome)
1. IMP <=> Xanthosine 5'-phosphate. IMP + NAD+ + H2O <=> Xanthosine 5'-phosphate + NADH + H+ (R01130, EC 1.1.1.205). Catalysed by IMP dehydrogenase: CPELA_08880, guaB (CPELA_08885).
2. Xanthosine 5'-phosphate <=> GMP. ATP + Xanthosine 5'-phosphate + Ammonia <=> AMP + Diphosphate + GMP (R01230, EC 6.3.5.2). Catalysed by GMP synthase (glutamine-hydrolysing): guaA1 (CPELA_05400), guaA2 (CPELA_08870). Alternatively: ATP + Xanthosine 5'-phosphate + L-Glutamine + H2O <=> AMP + Diphosphate + GMP + L-Glutamate (R01231, EC 6.3.5.2). Catalysed by GMP synthase (glutamine-hydrolysing): guaA1, guaA2.
3. GMP <=> GDP. ATP + GMP <=> ADP + GDP (R00332, EC 2.7.4.8). Catalysed by guanylate kinase: gmk (CPELA_05160).
4. GDP <=> GTP. ATP + GDP <=> ADP + GTP (R00330, EC 2.7.4.6). Catalysed by nucleoside-diphosphate kinase: ndk.

## Coenzyme A biosynthesis, pantothenate => CoA (module M00120, complete in this genome)
1. Pantothenate <=> D-4'-Phosphopantothenate. ATP + Pantothenate <=> ADP + D-4'-Phosphopantothenate (R03018, EC 2.7.1.33). Catalysed by type I pantothenate kinase: coaA (CPELA_07225).
2. D-4'-Phosphopantothenate <=> (R)-4'-Phosphopantothenoyl-L-cysteine. CTP + D-4'-Phosphopantothenate + L-Cysteine <=> CMP + Diphosphate + (R)-4'-Phosphopantothenoyl-L-cysteine (R04231, EC 6.3.2.5). Catalysed by phosphopantothenoylcysteine decarboxylase / phosphopantothenate---cysteine ligase: coaBC (CPELA_05175).
3. (R)-4'-Phosphopantothenoyl-L-cysteine <=> Pantetheine 4'-phosphate. (R)-4'-Phosphopantothenoyl-L-cysteine <=> Pantetheine 4'-phosphate + CO2 (R03269, EC 4.1.1.36). Catalysed by phosphopantothenoylcysteine decarboxylase / phosphopantothenate---cysteine ligase: coaBC.
4. Pantetheine 4'-phosphate <=> Dephospho-CoA. ATP + Pantetheine 4'-phosphate <=> Diphosphate + Dephospho-CoA (R03035, EC 2.7.7.3). Catalysed by pantetheine-phosphate adenylyltransferase: coaD (CPELA_06190).
5. Dephospho-CoA <=> CoA. ATP + Dephospho-CoA <=> ADP + CoA (R00130, EC 2.7.1.24). Catalysed by dephospho-CoA kinase: coaE (CPELA_06115).
